F_nucleatum_subsp_animalis (behzadk/ParaGEM): Aromatic Compound degradation
Organism: an organism or community that the file does not name
4 reactions and 1 gene.
The model file names no subsystems; reactions are grouped by the subsystem or pathway that their identifiers have in BiGG, VMH, KEGG or MetaCyc, so a group may be only a fragment of its pathway.

reaction | equation | compartment | EC | gene rule | PMID
4-hydroxybenzoate--coenzyme A ligase | 4-Hydroxybenzoate + ATP + CoA => AMP + Diphosphate + 4 hydroxybenoyl CoA | cytosol | 6.2.1.27 | - | -
Succinyl:4-hydroxybenzoate CoA transferase | 4-Hydroxybenzoate + Succinyl-CoA <=> Succinate + 4 hydroxybenoyl CoA | cytosol | - | EGQ78661_1 | -
Succinyl:benzoate CoA transferase | 4 H+ + Succinyl-CoA + Benzoate <=> Succinate + Benzoyl-CoA | cytosol | - | EGQ78661_1 | -
Benzoylsuccinyl-CoA thiolase | CoA + 4 H+ + O-Succinylbenzoyl-CoA <=> Succinyl-CoA + Benzoyl-CoA | cytosol | - | - | -